One subsystem of ecModel (SysBioChalmers/EnzymeConstrained_humanModels), a genome-scale metabolic model of Homo sapiens: 1014 reactions and 56 genes (part 3 of 7).

reaction | equation | compartment | EC | gene rule | PMID
Trans-Tetradec-2-Enoyl Coenzyme A Reductase (reversible) (arm) | (2E)-tetradecenoyl-CoA + H+ + NADPH -> pmet_r0652_REV | mitochondria | - | PECR or MECR | -
Trans-Tetradec-2-Enoyl Coenzyme A Reductase (reversible) (No1) | 8.7627e-05 prot_Q9BY49 [extracellular] + pmet_r0652_REV [mitochondria] -> myristoyl-CoA [mitochondria] + NADP+ [mitochondria] | several | - | PECR | -
Acyl-CoA Oxidase (arm) | myristoyl-CoA + ubiquinone -> pmet_r1449 | mitochondria | - | ACOX3 or ACOX1 | -
Acyl-CoA Oxidase (No1) | 12.8601 prot_O15254 [extracellular] + pmet_r1449 [mitochondria] -> (2E)-tetradecenoyl-CoA [mitochondria] + ubiquinol [mitochondria] | several | - | ACOX3 | -
Acyl-CoA Oxidase (No2) | 12.8601 prot_Q15067 [extracellular] + pmet_r1449 [mitochondria] -> (2E)-tetradecenoyl-CoA [mitochondria] + ubiquinol [mitochondria] | several | - | ACOX1 | -
Fatty Acid Beta Oxidation (C14->C12), Mitochondrial (No1) | CoA [mitochondria] + FAD [mitochondria] + H2O [mitochondria] + myristoyl-CoA [mitochondria] + NAD+ [mitochondria] + 6.825e-06 prot_P49748 [extracellular] + 6.825e-06 prot_P40939 [extracellular] + 6.825e-06 prot_P55084 [extracellular] -> acetyl-CoA [mitochondria] + FADH2 [mitochondria] + H+ [mitochondria] + lauroyl-CoA [mitochondria] + NADH [mitochondria] | several | - | ACADVL and HADHA and HADHB | -
Trans-Dodec-2-Enoyl Coenzyme A Reductase (arm) | lauroyl-CoA + NADP+ -> pmet_r0638 | mitochondria | - | PECR or MECR | -
Trans-Dodec-2-Enoyl Coenzyme A Reductase (No1) | 8.7627e-05 prot_Q9BY49 [extracellular] + pmet_r0638 [mitochondria] -> (2E)-dodecenoyl-CoA [mitochondria] + H+ [mitochondria] + NADPH [mitochondria] | several | - | PECR | -
Trans-Dodec-2-Enoyl Coenzyme A Reductase (reversible) (arm) | (2E)-dodecenoyl-CoA + H+ + NADPH -> pmet_r0638_REV | mitochondria | - | PECR or MECR | -
Trans-Dodec-2-Enoyl Coenzyme A Reductase (reversible) (No1) | 8.7627e-05 prot_Q9BY49 [extracellular] + pmet_r0638_REV [mitochondria] -> lauroyl-CoA [mitochondria] + NADP+ [mitochondria] | several | - | PECR | -
Acyl-CoA Oxidase (arm) | lauroyl-CoA + ubiquinone -> pmet_r1447 | mitochondria | - | ACOX3 or ACOX1 | -
Acyl-CoA Oxidase (No1) | 12.8601 prot_O15254 [extracellular] + pmet_r1447 [mitochondria] -> (2E)-dodecenoyl-CoA [mitochondria] + ubiquinol [mitochondria] | several | - | ACOX3 | -
Acyl-CoA Oxidase (No2) | 12.8601 prot_Q15067 [extracellular] + pmet_r1447 [mitochondria] -> (2E)-dodecenoyl-CoA [mitochondria] + ubiquinol [mitochondria] | several | - | ACOX1 | -
Fatty Acid Beta Oxidation (C12->C10), Mitochondrial (No1) | CoA [mitochondria] + FAD [mitochondria] + H2O [mitochondria] + lauroyl-CoA [mitochondria] + NAD+ [mitochondria] + 1.5288e-07 prot_P11310 [extracellular] + 1.5288e-07 prot_P30084 [extracellular] + 1.5288e-07 prot_Q16836 [extracellular] + 1.5288e-07 prot_P42765 [extracellular] -> acetyl-CoA [mitochondria] + decanoyl-CoA [mitochondria] + FADH2 [mitochondria] + H+ [mitochondria] + NADH [mitochondria] | several | - | ACADM and ECHS1 and HADH and ACAA2 | -
Trans-Dec-2-Enoyl Coenzyme A Reductase (arm) | decanoyl-CoA + NADP+ -> pmet_r0735 | mitochondria | - | PECR or MECR | -
Trans-Dec-2-Enoyl Coenzyme A Reductase (No1) | 8.7627e-05 prot_Q9BY49 [extracellular] + pmet_r0735 [mitochondria] -> (2E)-decenoyl-CoA [mitochondria] + H+ [mitochondria] + NADPH [mitochondria] | several | - | PECR | -
Fatty Acid Beta Oxidation (C10:1->C8), Mitochondrial (No1) | (2E)-decenoyl-CoA [mitochondria] + CoA [mitochondria] + H2O [mitochondria] + NAD+ [mitochondria] + 1.5288e-07 prot_P30084 [extracellular] + 1.5288e-07 prot_Q16836 [extracellular] + 1.5288e-07 prot_P42765 [extracellular] -> acetyl-CoA [mitochondria] + H+ [mitochondria] + NADH [mitochondria] + octanoyl-CoA [mitochondria] | several | - | ECHS1 and HADH and ACAA2 | -
Trans-Dec-2-Enoyl Coenzyme A Reductase (reversible) (arm) | (2E)-decenoyl-CoA + H+ + NADPH -> pmet_r0735_REV | mitochondria | - | PECR or MECR | -
Trans-Dec-2-Enoyl Coenzyme A Reductase (reversible) (No1) | 8.7627e-05 prot_Q9BY49 [extracellular] + pmet_r0735_REV [mitochondria] -> decanoyl-CoA [mitochondria] + NADP+ [mitochondria] | several | - | PECR | -
Acyl-CoA Oxidase (arm) | decanoyl-CoA + ubiquinone -> pmet_r1451 | mitochondria | - | ACOX3 or ACOX1 | -
Acyl-CoA Oxidase (No1) | 0.00018155 prot_O15254 [extracellular] + pmet_r1451 [mitochondria] -> (2E)-decenoyl-CoA [mitochondria] + ubiquinol [mitochondria] | several | - | ACOX3 | -
Acyl-CoA Oxidase (No2) | 0.00018155 prot_Q15067 [extracellular] + pmet_r1451 [mitochondria] -> (2E)-decenoyl-CoA [mitochondria] + ubiquinol [mitochondria] | several | - | ACOX1 | -
Fatty Acid Beta Oxidation (C10->Ohc10), Mitochondrial (No1) | decanoyl-CoA [mitochondria] + FAD [mitochondria] + H2O [mitochondria] + 2.3742e-05 prot_P11310 [extracellular] + 2.3742e-05 prot_P30084 [extracellular] -> (S)-hydroxydecanoyl-CoA [mitochondria] + FADH2 [mitochondria] | several | - | ACADM and ECHS1 | -
Fatty Acid Beta Oxidation (C10->C8), Mitochondrial (No1) | CoA [mitochondria] + decanoyl-CoA [mitochondria] + FAD [mitochondria] + H2O [mitochondria] + NAD+ [mitochondria] + 1.5288e-07 prot_P11310 [extracellular] + 1.5288e-07 prot_P30084 [extracellular] + 1.5288e-07 prot_Q16836 [extracellular] + 1.5288e-07 prot_P42765 [extracellular] -> acetyl-CoA [mitochondria] + FADH2 [mitochondria] + H+ [mitochondria] + NADH [mitochondria] + octanoyl-CoA [mitochondria] | several | - | ACADM and ECHS1 and HADH and ACAA2 | -
Trans-Dec-2-Enoyl Coenzyme A Reductase (reversible) (No2) | 0.0016244 prot_Q9BV79 [extracellular] + pmet_r0735_REV [mitochondria] -> decanoyl-CoA [mitochondria] + NADP+ [mitochondria] | several | - | MECR | -
Trans-Dec-2-Enoyl Coenzyme A Reductase (No2) | 2.9301e-06 prot_Q9BV79 [extracellular] + pmet_r0735 [mitochondria] -> (2E)-decenoyl-CoA [mitochondria] + H+ [mitochondria] + NADPH [mitochondria] | several | - | MECR | -
Fatty Acid Beta Oxidation (C12->Ohc12), Mitochondrial (No1) | FAD [mitochondria] + H2O [mitochondria] + lauroyl-CoA [mitochondria] + 1.4468e-05 prot_P11310 [extracellular] + 1.4468e-05 prot_P30084 [extracellular] -> (S)-3-hydroxydodecanoyl-CoA [mitochondria] + FADH2 [mitochondria] | several | - | ACADM and ECHS1 | -
Trans-Dodec-2-Enoyl Coenzyme A Reductase (reversible) (No2) | 0.0016244 prot_Q9BV79 [extracellular] + pmet_r0638_REV [mitochondria] -> lauroyl-CoA [mitochondria] + NADP+ [mitochondria] | several | - | MECR | -
Trans-Dodec-2-Enoyl Coenzyme A Reductase (No2) | 2.9301e-06 prot_Q9BV79 [extracellular] + pmet_r0638 [mitochondria] -> (2E)-dodecenoyl-CoA [mitochondria] + H+ [mitochondria] + NADPH [mitochondria] | several | - | MECR | -
Fatty Acid Beta Oxidation (C14->C14Oh), Mitochondrial (No1) | FAD [mitochondria] + H2O [mitochondria] + myristoyl-CoA [mitochondria] + 2.3837e-06 prot_P49748 [extracellular] + 2.3837e-06 prot_P40939 [extracellular] -> (S)-3-hydroxytetradecanoyl-CoA [mitochondria] + FADH2 [mitochondria] | several | - | ACADVL and HADHA | -
Carnitine Transferase (reversible) (No1) | L-carnitine [mitochondria] + myristoyl-CoA [mitochondria] + 0.0057438 prot_P23786 [extracellular] -> CoA [mitochondria] + tetradecenoylcarnitine(5) [mitochondria] | several | - | CPT2 | -
Carnitine Transferase (No1) | CoA [mitochondria] + tetradecenoylcarnitine(5) [mitochondria] + 0.0057438 prot_P23786 [extracellular] -> L-carnitine [mitochondria] + myristoyl-CoA [mitochondria] | several | - | CPT2 | -
Transport of Octadecenoyl Coenzyme A into Mitochondrial Matrix (reversible) (No1) | L-carnitine [mitochondria] + oleoyl-CoA [mitochondria] + 0.0057438 prot_P23786 [extracellular] -> CoA [mitochondria] + octadecenoylcarnitine(5) [mitochondria] | several | - | CPT2 | -
Transport of Octadecenoyl Coenzyme A into Mitochondrial Matrix (No1) | CoA [mitochondria] + octadecenoylcarnitine(5) [mitochondria] + 0.0057438 prot_P23786 [extracellular] -> L-carnitine [mitochondria] + oleoyl-CoA [mitochondria] | several | - | CPT2 | -
Carnitine Transferase (reversible) (No1) | (2E)-octadecenoyl-CoA [mitochondria] + L-carnitine [mitochondria] + 0.0057438 prot_P23786 [extracellular] -> (9E)-octadecenoylcarnitine [mitochondria] + CoA [mitochondria] | several | - | CPT2 | -
Carnitine Transferase (No1) | (9E)-octadecenoylcarnitine [mitochondria] + CoA [mitochondria] + 0.0057438 prot_P23786 [extracellular] -> (2E)-octadecenoyl-CoA [mitochondria] + L-carnitine [mitochondria] | several | - | CPT2 | -
Beta Oxidation Fatty Acid (arm) | (2E)-octadecenoyl-CoA + 5 CoA + 4 FAD + 5 H2O + 5 NAD+ -> pmet_FAOXC1811601m | mitochondria | - | ACADM or ACADS | -
Beta Oxidation Fatty Acid (No1) | 1.4468e-05 prot_P11310 [extracellular] + pmet_FAOXC1811601m [mitochondria] -> 5 acetyl-CoA [mitochondria] + 4 FADH2 [mitochondria] + 5 H+ [mitochondria] + 5 NADH [mitochondria] + octanoyl-CoA [mitochondria] | several | - | ACADM | -
Beta Oxidation Fatty Acid (No2) | 6.825e-06 prot_P16219 [extracellular] + pmet_FAOXC1811601m [mitochondria] -> 5 acetyl-CoA [mitochondria] + 4 FADH2 [mitochondria] + 5 H+ [mitochondria] + 5 NADH [mitochondria] + octanoyl-CoA [mitochondria] | several | - | ACADS | -
Carnitine Transferase (reversible) (No1) | L-carnitine [mitochondria] + linolenoyl-CoA [mitochondria] + 0.0057438 prot_P23786 [extracellular] -> CoA [mitochondria] + Alpha-Linolenyl Carnitine [mitochondria] | several | - | CPT2 | -
Carnitine Transferase (No1) | CoA [mitochondria] + Alpha-Linolenyl Carnitine [mitochondria] + 0.0057438 prot_P23786 [extracellular] -> L-carnitine [mitochondria] + linolenoyl-CoA [mitochondria] | several | - | CPT2 | -
R Group Transport into the Mitochondria (reversible) (No1) | L-carnitine [mitochondria] + R Total 2 Coenzyme A [mitochondria] + 0.0057438 prot_P23786 [extracellular] -> CoA [mitochondria] + R Total 2 Carnitine [mitochondria] | several | - | CPT2 | -
R Group Transport into the Mitochondria (No1) | CoA [mitochondria] + R Total 2 Carnitine [mitochondria] + 0.0057438 prot_P23786 [extracellular] -> L-carnitine [mitochondria] + R Total 2 Coenzyme A [mitochondria] | several | - | CPT2 | -
R Group Transport into the Mitochondria (reversible) (No1) | L-carnitine [mitochondria] + R Total 3 Coenzyme A [mitochondria] + 0.0057438 prot_P23786 [extracellular] -> CoA [mitochondria] + R Total 3 Carnitine [mitochondria] | several | - | CPT2 | -
R Group Transport into the Mitochondria (No1) | CoA [mitochondria] + R Total 3 Carnitine [mitochondria] + 0.0057438 prot_P23786 [extracellular] -> L-carnitine [mitochondria] + R Total 3 Coenzyme A [mitochondria] | several | - | CPT2 | -
R Group Transport into the Mitochondria (reversible) (No1) | L-carnitine [mitochondria] + R Total Coenzyme A [mitochondria] + 0.0057438 prot_P23786 [extracellular] -> CoA [mitochondria] + R Total Carnitine [mitochondria] | several | - | CPT2 | -
R Group Transport into the Mitochondria (No1) | CoA [mitochondria] + R Total Carnitine [mitochondria] + 0.0057438 prot_P23786 [extracellular] -> L-carnitine [mitochondria] + R Total Coenzyme A [mitochondria] | several | - | CPT2 | -
Carnitine Transferase (reversible) (No1) | L-carnitine [mitochondria] + (9Z,12Z,15Z,18Z,21Z)-tetracosapentaenoyl-CoA [mitochondria] + 0.0057438 prot_P23786 [extracellular] -> CoA [mitochondria] + (9Z,12Z,15Z,18Z,21Z)-tetracosapentaenoylcarnitine [mitochondria] | several | - | CPT2 | -
Transport into the Mitochondria (Carnitine) (reversible) | (9Z,12Z,15Z,18Z,21Z)-tetracosapentaenoylcarnitine [mitochondria] -> (9Z,12Z,15Z,18Z,21Z)-tetracosapentaenoylcarnitine [cytosol] | several | - | SLC25A20 | -
Transport into the Mitochondria (Carnitine) | (9Z,12Z,15Z,18Z,21Z)-tetracosapentaenoylcarnitine [cytosol] -> (9Z,12Z,15Z,18Z,21Z)-tetracosapentaenoylcarnitine [mitochondria] | several | - | SLC25A20 | -
Carnitine Transferase (No1) | CoA [mitochondria] + (9Z,12Z,15Z,18Z,21Z)-tetracosapentaenoylcarnitine [mitochondria] + 0.0057438 prot_P23786 [extracellular] -> L-carnitine [mitochondria] + (9Z,12Z,15Z,18Z,21Z)-tetracosapentaenoyl-CoA [mitochondria] | several | - | CPT2 | -
Carnitine Transferase (reversible) (No1) | L-carnitine [mitochondria] + (6Z,9Z,12Z,15Z,18Z)-tetracosapentaenoyl-CoA [mitochondria] + 0.0057438 prot_P23786 [extracellular] -> CoA [mitochondria] + (6Z,9Z,12Z,15Z,18Z)-tetracosapentaenoylcarnitine [mitochondria] | several | - | CPT2 | -
Transport into the Mitochondria (Carnitine) (reversible) | (6Z,9Z,12Z,15Z,18Z)-tetracosapentaenoylcarnitine [mitochondria] -> (6Z,9Z,12Z,15Z,18Z)-tetracosapentaenoylcarnitine [cytosol] | several | 3.6.1.15 | SLC25A20 | -
Transport into the Mitochondria (Carnitine) | (6Z,9Z,12Z,15Z,18Z)-tetracosapentaenoylcarnitine [cytosol] -> (6Z,9Z,12Z,15Z,18Z)-tetracosapentaenoylcarnitine [mitochondria] | several | 3.6.1.15 | SLC25A20 | -
Carnitine Transferase (No1) | CoA [mitochondria] + (6Z,9Z,12Z,15Z,18Z)-tetracosapentaenoylcarnitine [mitochondria] + 0.0057438 prot_P23786 [extracellular] -> L-carnitine [mitochondria] + (6Z,9Z,12Z,15Z,18Z)-tetracosapentaenoyl-CoA [mitochondria] | several | - | CPT2 | -
Carnitine Transferase (reversible) (No1) | L-carnitine [mitochondria] + (9Z,12Z,15Z,18Z)-tetracosatetraenoyl-CoA [mitochondria] + 0.0057438 prot_P23786 [extracellular] -> CoA [mitochondria] + (9Z,12Z,15Z,18Z)-tetracosatetraenoylcarnitine [mitochondria] | several | - | CPT2 | -
Transport into the Mitochondria (Carnitine) (reversible) | (9Z,12Z,15Z,18Z)-tetracosatetraenoylcarnitine [mitochondria] -> (9Z,12Z,15Z,18Z)-tetracosatetraenoylcarnitine [cytosol] | several | - | SLC25A20 | -
Transport into the Mitochondria (Carnitine) | (9Z,12Z,15Z,18Z)-tetracosatetraenoylcarnitine [cytosol] -> (9Z,12Z,15Z,18Z)-tetracosatetraenoylcarnitine [mitochondria] | several | - | SLC25A20 | -
Carnitine Transferase (No1) | CoA [mitochondria] + (9Z,12Z,15Z,18Z)-tetracosatetraenoylcarnitine [mitochondria] + 0.0057438 prot_P23786 [extracellular] -> L-carnitine [mitochondria] + (9Z,12Z,15Z,18Z)-tetracosatetraenoyl-CoA [mitochondria] | several | - | CPT2 | -
Transport of 11-Octadecenoyl Carnitine into the Mitochondrial Matrix (reversible) (No1) | L-carnitine [mitochondria] + 11-Octadecenoyl Coenzyme A [mitochondria] + 0.0057438 prot_P23786 [extracellular] -> CoA [mitochondria] + 11-Octadecenoyl Carnitine [mitochondria] | several | - | CPT2 | -
Beta Oxidation of Fatty Acid (arm) | 5 CoA + 2 FAD + 5 H2O + linolenoyl-CoA + 5 NAD+ -> pmet_FAOXC183803m | mitochondria | - | ACADM or ACADS | -
Beta Oxidation of Fatty Acid (No1) | 1.4468e-05 prot_P11310 [extracellular] + pmet_FAOXC183803m [mitochondria] -> 5 acetyl-CoA [mitochondria] + 2 FADH2 [mitochondria] + 5 H+ [mitochondria] + 5 NADH [mitochondria] + octanoyl-CoA [mitochondria] | several | - | ACADM | -
Beta Oxidation of Fatty Acid (No2) | 6.825e-06 prot_P16219 [extracellular] + pmet_FAOXC183803m [mitochondria] -> 5 acetyl-CoA [mitochondria] + 2 FADH2 [mitochondria] + 5 H+ [mitochondria] + 5 NADH [mitochondria] + octanoyl-CoA [mitochondria] | several | - | ACADS | -
Fatty Acid Beta Oxidation (C18:3->C16:3), Mitochondrial (No1) | CoA [mitochondria] + FAD [mitochondria] + H2O [mitochondria] + linolenoyl-CoA [mitochondria] + NAD+ [mitochondria] + 6.825e-06 prot_P49748 [extracellular] + 6.825e-06 prot_P40939 [extracellular] + 6.825e-06 prot_P55084 [extracellular] -> acetyl-CoA [mitochondria] + FADH2 [mitochondria] + H+ [mitochondria] + NADH [mitochondria] + 7,10,13-Hexadecatrienoyl Coenzyme A [mitochondria] | several | - | ACADVL and HADHA and HADHB | -
Fatty Acid Beta Oxidation (C16:3->C14:3), Mitochondrial (No1) | CoA [mitochondria] + FAD [mitochondria] + H2O [mitochondria] + NAD+ [mitochondria] + 7,10,13-Hexadecatrienoyl Coenzyme A [mitochondria] + 6.825e-06 prot_P49748 [extracellular] + 6.825e-06 prot_P40939 [extracellular] + 6.825e-06 prot_P55084 [extracellular] -> acetyl-CoA [mitochondria] + FADH2 [mitochondria] + H+ [mitochondria] + NADH [mitochondria] + 5,8,11-Tetradecatrienoyl Coenzyme A [mitochondria] | several | - | ACADVL and HADHA and HADHB | -
Fatty Acid Beta Oxidation (C14:3->C12:3), Mitochondrial (No1) | CoA [mitochondria] + FAD [mitochondria] + H2O [mitochondria] + NAD+ [mitochondria] + 5,8,11-Tetradecatrienoyl Coenzyme A [mitochondria] + 6.825e-06 prot_P49748 [extracellular] + 6.825e-06 prot_P40939 [extracellular] + 6.825e-06 prot_P55084 [extracellular] -> acetyl-CoA [mitochondria] + FADH2 [mitochondria] + H+ [mitochondria] + NADH [mitochondria] + 3,6,9-Dodecatrienoyl Coenzyme A [mitochondria] | several | - | ACADVL and HADHA and HADHB | -
Isomerization (C12:3), Mitochondrial (No1) | 3,6,9-Dodecatrienoyl Coenzyme A [mitochondria] + 1.0175e-05 prot_P42126 [extracellular] -> 2,6,9-Dodecatrienoyl Coenzyme A [mitochondria] | several | - | ECI1 | -
Fatty Acid Beta Oxidation (C12:3->C10:2), Mitochondrial (No1) | CoA [mitochondria] + H2O [mitochondria] + NAD+ [mitochondria] + 2,6,9-Dodecatrienoyl Coenzyme A [mitochondria] + 1.5288e-07 prot_P30084 [extracellular] + 1.5288e-07 prot_Q16836 [extracellular] + 1.5288e-07 prot_P42765 [extracellular] -> acetyl-CoA [mitochondria] + H+ [mitochondria] + NADH [mitochondria] + 4,7-Decadienoyl Coenzyme A [mitochondria] | several | - | ECHS1 and HADH and ACAA2 | -
Fatty Acid Beta Oxidation (C10:2->C10:3), Mitochondrial (No1) | FAD [mitochondria] + 4,7-Decadienoyl Coenzyme A [mitochondria] + 1.4468e-05 prot_P11310 [extracellular] -> FADH2 [mitochondria] + 2,4,7-Decatrienoyl Coenzyme A [mitochondria] | several | - | ACADM | -
Fatty Acid Beta Oxidation (C10:3->C10:2), Mitochondrial (No1) | H+ [mitochondria] + NADPH [mitochondria] + 2,4,7-Decatrienoyl Coenzyme A [mitochondria] + 2.924e-05 prot_Q16698 [extracellular] -> NADP+ [mitochondria] + 3,7-Decadienoyl Coenzyme A [mitochondria] | several | - | DECR1 | -
Isomerization (C10:2), Mitochondrial (No1) | 3,7-Decadienoyl Coenzyme A [mitochondria] + 1.0175e-05 prot_P42126 [extracellular] -> 2,7-Decadienoyl Coenzyme A [mitochondria] | several | - | ECI1 | -
Fatty Acid Beta Oxidation (C10:2->C8:1), Mitochondrial (No1) | CoA [mitochondria] + H2O [mitochondria] + NAD+ [mitochondria] + 2,7-Decadienoyl Coenzyme A [mitochondria] + 1.5288e-07 prot_P30084 [extracellular] + 1.5288e-07 prot_Q16836 [extracellular] + 1.5288e-07 prot_P42765 [extracellular] -> acetyl-CoA [mitochondria] + H+ [mitochondria] + NADH [mitochondria] + 5-Octenoyl Coenzyme A [mitochondria] | several | - | ECHS1 and HADH and ACAA2 | -
Fatty Acid Beta Oxidation (C8:1->C6:1), Mitochondrial (No1) | CoA [mitochondria] + FAD [mitochondria] + H2O [mitochondria] + NAD+ [mitochondria] + 5-Octenoyl Coenzyme A [mitochondria] + 1.5288e-07 prot_P11310 [extracellular] + 1.5288e-07 prot_P30084 [extracellular] + 1.5288e-07 prot_Q16836 [extracellular] + 1.5288e-07 prot_P42765 [extracellular] -> acetyl-CoA [mitochondria] + FADH2 [mitochondria] + H+ [mitochondria] + NADH [mitochondria] + 3-Hexenoyl Coenzyme A [mitochondria] | several | - | ACADM and ECHS1 and HADH and ACAA2 | -
Isomerization (C6:1), Mitochondrial (No1) | 3-Hexenoyl Coenzyme A [mitochondria] + 1.0175e-05 prot_P42126 [extracellular] -> (2E)-hexenoyl-CoA [mitochondria] | several | - | ECI1 | -
Hydrolysis of 7, 10, 13-Hexadecatrienoylcoa to 7, 10, 13-Hexadecatrienoic Acid (arm) | H2O + 7,10,13-Hexadecatrienoyl Coenzyme A -> pmet_HEXDTRm | mitochondria | - | ACOT7 or ACOT8 or ACOT13 or ACOT2 | -
Hydrolysis of 7, 10, 13-Hexadecatrienoylcoa to 7, 10, 13-Hexadecatrienoic Acid (No1) | 8.4175e-07 prot_O00154 [extracellular] + pmet_HEXDTRm [mitochondria] -> CoA [mitochondria] + H+ [mitochondria] + (Z,Z,Z)-7,10,13-Hexadecatrienoic Acid [mitochondria] | several | - | ACOT7 | -
Hydrolysis of 7, 10, 13-Hexadecatrienoylcoa to 7, 10, 13-Hexadecatrienoic Acid (No2) | 1.5964e-07 prot_O14734 [extracellular] + pmet_HEXDTRm [mitochondria] -> CoA [mitochondria] + H+ [mitochondria] + (Z,Z,Z)-7,10,13-Hexadecatrienoic Acid [mitochondria] | several | - | ACOT8 | -
Hydrolysis of 7, 10, 13-Hexadecatrienoylcoa to 7, 10, 13-Hexadecatrienoic Acid (No3) | 1.5964e-07 prot_Q9NPJ3 [extracellular] + pmet_HEXDTRm [mitochondria] -> CoA [mitochondria] + H+ [mitochondria] + (Z,Z,Z)-7,10,13-Hexadecatrienoic Acid [mitochondria] | several | - | ACOT13 | -
Hydrolysis of 7, 10, 13-Hexadecatrienoylcoa to 7, 10, 13-Hexadecatrienoic Acid (No4) | 8.4175e-07 prot_P49753 [extracellular] + pmet_HEXDTRm [mitochondria] -> CoA [mitochondria] + H+ [mitochondria] + (Z,Z,Z)-7,10,13-Hexadecatrienoic Acid [mitochondria] | several | - | ACOT2 | -
Beta Oxidation Fatty Acid (arm) | 5 CoA + 4 FAD + 5 H2O + 5 NAD+ + oleoyl-CoA -> pmet_FAOXC1811603m | mitochondria | - | ACADM or ACADS | -
Beta Oxidation Fatty Acid (No1) | 1.4468e-05 prot_P11310 [extracellular] + pmet_FAOXC1811603m [mitochondria] -> 5 acetyl-CoA [mitochondria] + 4 FADH2 [mitochondria] + 5 H+ [mitochondria] + 5 NADH [mitochondria] + octanoyl-CoA [mitochondria] | several | - | ACADM | -
Beta Oxidation Fatty Acid (No2) | 6.825e-06 prot_P16219 [extracellular] + pmet_FAOXC1811603m [mitochondria] -> 5 acetyl-CoA [mitochondria] + 4 FADH2 [mitochondria] + 5 H+ [mitochondria] + 5 NADH [mitochondria] + octanoyl-CoA [mitochondria] | several | - | ACADS | -
Trans-Tetradec-2-Enoyl Coenzyme A Reductase (reversible) (No2) | 0.0016244 prot_Q9BV79 [extracellular] + pmet_r0652_REV [mitochondria] -> myristoyl-CoA [mitochondria] + NADP+ [mitochondria] | several | - | MECR | -
Trans-Tetradec-2-Enoyl Coenzyme A Reductase (No2) | 2.9301e-06 prot_Q9BV79 [extracellular] + pmet_r0652 [mitochondria] -> (2E)-tetradecenoyl-CoA [mitochondria] + H+ [mitochondria] + NADPH [mitochondria] | several | - | MECR | -
Fatty Acid Beta Oxidation (C16->C16Oh), Mitochondrial (No1) | FAD [mitochondria] + H2O [mitochondria] + palmitoyl-CoA [mitochondria] + 2.3837e-06 prot_P49748 [extracellular] + 2.3837e-06 prot_P40939 [extracellular] -> FADH2 [mitochondria] + 3-Hydroxyhexadecanoyl Coenzyme A [mitochondria] | several | - | ACADVL and HADHA | -
Trans-Hexadec-2-Enoyl Coenzyme A Reductase (reversible) (No2) | 0.0016244 prot_Q9BV79 [extracellular] + pmet_r0309_REV [mitochondria] -> NADP+ [mitochondria] + palmitoyl-CoA [mitochondria] | several | - | MECR | -
Beta Oxidation Fatty Acid (arm) | 5 CoA + 4 FAD + 5 H2O + 5 NAD+ + 11-Octadecenoyl Coenzyme A -> pmet_FAOXC1811602m | mitochondria | - | ACADM or ACADS | -
Beta Oxidation Fatty Acid (No1) | 1.4468e-05 prot_P11310 [extracellular] + pmet_FAOXC1811602m [mitochondria] -> 5 acetyl-CoA [mitochondria] + 4 FADH2 [mitochondria] + 5 H+ [mitochondria] + 5 NADH [mitochondria] + octanoyl-CoA [mitochondria] | several | - | ACADM | -
Beta Oxidation Fatty Acid (No2) | 6.825e-06 prot_P16219 [extracellular] + pmet_FAOXC1811602m [mitochondria] -> 5 acetyl-CoA [mitochondria] + 4 FADH2 [mitochondria] + 5 H+ [mitochondria] + 5 NADH [mitochondria] + octanoyl-CoA [mitochondria] | several | - | ACADS | -
Fatty Acid Beta Oxidation (C18:1->C16:1), Mitochondrial (No1) | CoA [mitochondria] + FAD [mitochondria] + H2O [mitochondria] + NAD+ [mitochondria] + 11-Octadecenoyl Coenzyme A [mitochondria] + 6.825e-06 prot_P49748 [extracellular] + 6.825e-06 prot_P40939 [extracellular] + 6.825e-06 prot_P55084 [extracellular] -> acetyl-CoA [mitochondria] + FADH2 [mitochondria] + H+ [mitochondria] + NADH [mitochondria] + palmitoleoyl-CoA [mitochondria] | several | - | ACADVL and HADHA and HADHB | -
Beta Oxidation Fatty Acid (arm) | 4 CoA + 3 FAD + 4 H2O + 4 NAD+ + palmitoleoyl-CoA -> pmet_FAOXC16180m | mitochondria | - | ACADM or ACADS | -
Beta Oxidation Fatty Acid (No1) | 1.4468e-05 prot_P11310 [extracellular] + pmet_FAOXC16180m [mitochondria] -> 4 acetyl-CoA [mitochondria] + 3 FADH2 [mitochondria] + 4 H+ [mitochondria] + 4 NADH [mitochondria] + octanoyl-CoA [mitochondria] | several | - | ACADM | -
Beta Oxidation Fatty Acid (No2) | 6.825e-06 prot_P16219 [extracellular] + pmet_FAOXC16180m [mitochondria] -> 4 acetyl-CoA [mitochondria] + 3 FADH2 [mitochondria] + 4 H+ [mitochondria] + 4 NADH [mitochondria] + octanoyl-CoA [mitochondria] | several | - | ACADS | -
Fatty Acid Beta Oxidation (C16:1->C14:1), Mitochondrial (No1) | CoA [mitochondria] + FAD [mitochondria] + H2O [mitochondria] + NAD+ [mitochondria] + palmitoleoyl-CoA [mitochondria] + 6.825e-06 prot_P49748 [extracellular] + 6.825e-06 prot_P40939 [extracellular] + 6.825e-06 prot_P55084 [extracellular] -> acetyl-CoA [mitochondria] + FADH2 [mitochondria] + H+ [mitochondria] + NADH [mitochondria] + 7-Tetradecenoyl Coenzyme A [mitochondria] | several | - | ACADVL and HADHA and HADHB | -
Fatty Acid Beta Oxidation (C14:1->C12:1), Mitochondrial (No1) | CoA [mitochondria] + FAD [mitochondria] + H2O [mitochondria] + NAD+ [mitochondria] + 7-Tetradecenoyl Coenzyme A [mitochondria] + 6.825e-06 prot_P49748 [extracellular] + 6.825e-06 prot_P40939 [extracellular] + 6.825e-06 prot_P55084 [extracellular] -> acetyl-CoA [mitochondria] + FADH2 [mitochondria] + H+ [mitochondria] + NADH [mitochondria] + 5-Dodecenoyl Coenzyme A [mitochondria] | several | - | ACADVL and HADHA and HADHB | -
Fatty Acid Beta Oxidation (C12:1->C10:1), Mitochondrial (No1) | CoA [mitochondria] + FAD [mitochondria] + H2O [mitochondria] + NAD+ [mitochondria] + 5-Dodecenoyl Coenzyme A [mitochondria] + 1.5288e-07 prot_P11310 [extracellular] + 1.5288e-07 prot_P30084 [extracellular] + 1.5288e-07 prot_Q16836 [extracellular] + 1.5288e-07 prot_P42765 [extracellular] -> acetyl-CoA [mitochondria] + FADH2 [mitochondria] + H+ [mitochondria] + NADH [mitochondria] + trans-3-decenoyl-CoA [mitochondria] | several | - | ACADM and ECHS1 and HADH and ACAA2 | -
Fatty Acid Beta Oxidation (C14:1->C14:1Oh), Mitochondrial (No1) | FAD [mitochondria] + H2O [mitochondria] + 7-Tetradecenoyl Coenzyme A [mitochondria] + 2.3837e-06 prot_P49748 [extracellular] + 2.3837e-06 prot_P40939 [extracellular] -> FADH2 [mitochondria] + 3-Hydroxy Tetradecenoyl-7 Coenzyme A [mitochondria] | several | - | ACADVL and HADHA | -
Production of 3-Hydroxyhexadecenoylcoa (No1) | FAD [mitochondria] + H2O [mitochondria] + palmitoleoyl-CoA [mitochondria] + 2.3837e-06 prot_P49748 [extracellular] + 2.3837e-06 prot_P40939 [extracellular] -> FADH2 [mitochondria] + 3-Hydroxyhexadecenoyl Coenzyme A [mitochondria] | several | - | ACADVL and HADHA | -
Transport of 11-Octadecenoyl Carnitine into the Mitochondrial Matrix (No2) | 0.0057438 prot_Q8TCG5 [extracellular] + pmet_OCD11COACPT1 [cytosol] -> CoA [cytosol] + 11-Octadecenoyl Carnitine [cytosol] | several | - | CPT1C | -
Transport of 11-Octadecenoyl Carnitine into the Mitochondrial Matrix (No3) | 0.0057438 prot_Q92523 [extracellular] + pmet_OCD11COACPT1 [cytosol] -> CoA [cytosol] + 11-Octadecenoyl Carnitine [cytosol] | several | - | CPT1B | -
(3-Hydroxyisovalerylcoa->3-Hydroxyisovalerylcarnitine) (reversible) (No2) | 0.0057438 prot_Q8TCG5 [extracellular] + pmet_FAOXC5OHc_REV [cytosol] -> L-carnitine [cytosol] + 3-Hydroxyisovaleryl Coenzyme A [cytosol] | several | - | CPT1C | -
(3-Hydroxyisovalerylcoa->3-Hydroxyisovalerylcarnitine) (reversible) (No3) | 0.0057438 prot_Q92523 [extracellular] + pmet_FAOXC5OHc_REV [cytosol] -> L-carnitine [cytosol] + 3-Hydroxyisovaleryl Coenzyme A [cytosol] | several | - | CPT1B | -
(3-Hydroxyisovalerylcoa->3-Hydroxyisovalerylcarnitine) (No2) | 0.0057438 prot_Q8TCG5 [extracellular] + pmet_FAOXC5OHc [cytosol] -> CoA [cytosol] + 3-Hydroxy-Isovaleryl Carnitine [cytosol] | several | - | CPT1C | -
(3-Hydroxyisovalerylcoa->3-Hydroxyisovalerylcarnitine) (No3) | 0.0057438 prot_Q92523 [extracellular] + pmet_FAOXC5OHc [cytosol] -> CoA [cytosol] + 3-Hydroxy-Isovaleryl Carnitine [cytosol] | several | - | CPT1B | -
Production of Glutaryl Carnitine (reversible) (No2) | 0.0057438 prot_Q8TCG5 [extracellular] + pmet_FAOXC5C5DCc_REV [cytosol] -> H+ [cytosol] + L-carnitine [cytosol] + glutaryl-CoA [cytosol] | several | - | CPT1C | -
Production of Glutaryl Carnitine (reversible) (No3) | 0.0057438 prot_Q92523 [extracellular] + pmet_FAOXC5C5DCc_REV [cytosol] -> H+ [cytosol] + L-carnitine [cytosol] + glutaryl-CoA [cytosol] | several | - | CPT1B | -
Production of Glutaryl Carnitine (No2) | 0.0057438 prot_Q8TCG5 [extracellular] + pmet_FAOXC5C5DCc [cytosol] -> CoA [cytosol] + Glutaryl Carnitine [cytosol] | several | - | CPT1C | -
Production of Glutaryl Carnitine (No3) | 0.0057438 prot_Q92523 [extracellular] + pmet_FAOXC5C5DCc [cytosol] -> CoA [cytosol] + Glutaryl Carnitine [cytosol] | several | - | CPT1B | -
Succ->C4Dcc (reversible) (No2) | 0.0057438 prot_Q8TCG5 [extracellular] + pmet_FAOXC4C4DCc_REV [cytosol] -> L-carnitine [cytosol] + succinyl-CoA [cytosol] | several | - | CPT1C | -
Succ->C4Dcc (reversible) (No3) | 0.0057438 prot_Q92523 [extracellular] + pmet_FAOXC4C4DCc_REV [cytosol] -> L-carnitine [cytosol] + succinyl-CoA [cytosol] | several | - | CPT1B | -
Succ->C4Dcc (No2) | 0.0057438 prot_Q8TCG5 [extracellular] + pmet_FAOXC4C4DCc [cytosol] -> CoA [cytosol] + Succinyl Carnitine [cytosol] | several | - | CPT1C | -
Succ->C4Dcc (No3) | 0.0057438 prot_Q92523 [extracellular] + pmet_FAOXC4C4DCc [cytosol] -> CoA [cytosol] + Succinyl Carnitine [cytosol] | several | - | CPT1B | -
RE3148C (arm) | (7Z,10Z,13Z,16Z)-docosatetraenoyl-CoA + malonyl-CoA -> pmet_RE3148C | cytosol | - | ELOVL5 or ELOVL4 or ELOVL6 | -
RE3148C (No1) | 0.00010288 prot_Q9NYP7 [extracellular] + pmet_RE3148C [cytosol] -> 3-oxo-tetracosa-9,12,15,18,21-all-cis-pentaenoyl-CoA [cytosol] + CO2 [cytosol] + CoA [cytosol] + H+ [cytosol] | several | - | ELOVL5 | -
RE3148C (No2) | 0.00010288 prot_Q9GZR5 [extracellular] + pmet_RE3148C [cytosol] -> 3-oxo-tetracosa-9,12,15,18,21-all-cis-pentaenoyl-CoA [cytosol] + CO2 [cytosol] + CoA [cytosol] + H+ [cytosol] | several | - | ELOVL4 | -
RE3148C (No3) | 0.00010288 prot_Q9H5J4 [extracellular] + pmet_RE3148C [cytosol] -> 3-oxo-tetracosa-9,12,15,18,21-all-cis-pentaenoyl-CoA [cytosol] + CO2 [cytosol] + CoA [cytosol] + H+ [cytosol] | several | - | ELOVL6 | -
Malonylcoa->Malonylcarnitine (reversible) (No2) | 0.0057438 prot_Q8TCG5 [extracellular] + pmet_FAOXC3DC_REV [cytosol] -> L-carnitine [cytosol] + malonyl-CoA [cytosol] | several | - | CPT1C | -
Malonylcoa->Malonylcarnitine (reversible) (No3) | 0.0057438 prot_Q92523 [extracellular] + pmet_FAOXC3DC_REV [cytosol] -> L-carnitine [cytosol] + malonyl-CoA [cytosol] | several | - | CPT1B | -
Malonylcoa->Malonylcarnitine (No2) | 0.0057438 prot_Q8TCG5 [extracellular] + pmet_FAOXC3DC [cytosol] -> CoA [cytosol] + Malonyl Carnitine [cytosol] | several | - | CPT1C | -
Malonylcoa->Malonylcarnitine (No3) | 0.0057438 prot_Q92523 [extracellular] + pmet_FAOXC3DC [cytosol] -> CoA [cytosol] + Malonyl Carnitine [cytosol] | several | - | CPT1B | -
Formation of Dodecanedioyl Carnitine (reversible) (No2) | 0.0057438 prot_Q8TCG5 [extracellular] + pmet_FAOXC12DCc_REV [cytosol] -> L-carnitine [cytosol] + Dodecanedioyl Coenzyme A [cytosol] | several | - | CPT1C | -
Formation of Dodecanedioyl Carnitine (reversible) (No3) | 0.0057438 prot_Q92523 [extracellular] + pmet_FAOXC12DCc_REV [cytosol] -> L-carnitine [cytosol] + Dodecanedioyl Coenzyme A [cytosol] | several | - | CPT1B | -
Formation of Dodecanedioyl Carnitine (No2) | 0.0057438 prot_Q8TCG5 [extracellular] + pmet_FAOXC12DCc [cytosol] -> CoA [cytosol] + Dodecanedioyl Carnitine [cytosol] | several | - | CPT1C | -
Formation of Dodecanedioyl Carnitine (No3) | 0.0057438 prot_Q92523 [extracellular] + pmet_FAOXC12DCc [cytosol] -> CoA [cytosol] + Dodecanedioyl Carnitine [cytosol] | several | - | CPT1B | -
Production of Adipoylcarnitine (reversible) (No2) | 0.0057438 prot_Q8TCG5 [extracellular] + pmet_C6DCc_REV [cytosol] -> L-carnitine [cytosol] + Adipoyl Coenzyme A [cytosol] | several | - | CPT1C | -
Production of Adipoylcarnitine (reversible) (No3) | 0.0057438 prot_Q92523 [extracellular] + pmet_C6DCc_REV [cytosol] -> L-carnitine [cytosol] + Adipoyl Coenzyme A [cytosol] | several | - | CPT1B | -
Production of Adipoylcarnitine (No2) | 0.0057438 prot_Q8TCG5 [extracellular] + pmet_C6DCc [cytosol] -> CoA [cytosol] + Adipoyl Carnitine [cytosol] | several | - | CPT1C | -
Production of Adipoylcarnitine (No3) | 0.0057438 prot_Q92523 [extracellular] + pmet_C6DCc [cytosol] -> CoA [cytosol] + Adipoyl Carnitine [cytosol] | several | - | CPT1B | -
Production of Hexanoylcarnitine (reversible) (No2) | 0.0057438 prot_Q8TCG5 [extracellular] + pmet_C60CPT1_REV [cytosol] -> hexanoyl-CoA [cytosol] + L-carnitine [cytosol] | several | - | CPT1C | -
Production of Hexanoylcarnitine (reversible) (No3) | 0.0057438 prot_Q92523 [extracellular] + pmet_C60CPT1_REV [cytosol] -> hexanoyl-CoA [cytosol] + L-carnitine [cytosol] | several | - | CPT1B | -
Production of Hexanoylcarnitine (No2) | 0.0057438 prot_Q8TCG5 [extracellular] + pmet_C60CPT1 [cytosol] -> CoA [cytosol] + Hexanoyl Carnitine [cytosol] | several | - | CPT1C | -
Production of Hexanoylcarnitine (No3) | 0.0057438 prot_Q92523 [extracellular] + pmet_C60CPT1 [cytosol] -> CoA [cytosol] + Hexanoyl Carnitine [cytosol] | several | - | CPT1B | -
Transport of 2-Methylcrotonoyl Coenzyme A into Cytosol (reversible) | tiglyl-CoA [cytosol] -> tiglyl-CoA [mitochondria] | several | - | DBI | -
Transport of 2-Methylcrotonoyl Coenzyme A into Cytosol | tiglyl-CoA [mitochondria] -> tiglyl-CoA [cytosol] | several | - | DBI | -
Production of Tiglylcarnitine (reversible) (No2) | 0.0057438 prot_Q8TCG5 [extracellular] + pmet_C51CPT1_REV [cytosol] -> L-carnitine [cytosol] + tiglyl-CoA [cytosol] | several | - | CPT1C | -
Production of Tiglylcarnitine (reversible) (No3) | 0.0057438 prot_Q92523 [extracellular] + pmet_C51CPT1_REV [cytosol] -> L-carnitine [cytosol] + tiglyl-CoA [cytosol] | several | - | CPT1B | -
Production of Tiglylcarnitine (No2) | 0.0057438 prot_Q8TCG5 [extracellular] + pmet_C51CPT1 [cytosol] -> CoA [cytosol] + Tiglyl Carnitine [cytosol] | several | - | CPT1C | -
Production of Tiglylcarnitine (No3) | 0.0057438 prot_Q92523 [extracellular] + pmet_C51CPT1 [cytosol] -> CoA [cytosol] + Tiglyl Carnitine [cytosol] | several | - | CPT1B | -
Production of 3-Hydroxybytyryl Carnitinec (reversible) (No2) | 0.0057438 prot_Q8TCG5 [extracellular] + pmet_C4OHc_REV [cytosol] -> L-carnitine [cytosol] + (R)-3-hydroxybutanoyl-CoA [cytosol] | several | - | CPT1C | -
Production of 3-Hydroxybytyryl Carnitinec (reversible) (No3) | 0.0057438 prot_Q92523 [extracellular] + pmet_C4OHc_REV [cytosol] -> L-carnitine [cytosol] + (R)-3-hydroxybutanoyl-CoA [cytosol] | several | - | CPT1B | -
Production of 3-Hydroxybytyryl Carnitinec (No2) | 0.0057438 prot_Q8TCG5 [extracellular] + pmet_C4OHc [cytosol] -> CoA [cytosol] + 3-Hydroxy Butyryl Carnitine [cytosol] | several | - | CPT1C | -
Production of 3-Hydroxybytyryl Carnitinec (No3) | 0.0057438 prot_Q92523 [extracellular] + pmet_C4OHc [cytosol] -> CoA [cytosol] + 3-Hydroxy Butyryl Carnitine [cytosol] | several | - | CPT1B | -

Subsystem: Fatty acid oxidation